Xylan Metabolism in an organism or community that the file does not name
Subsystem of NT5052 (franciscozorrilla/melanie_screen_GEMs), a genome-scale metabolic model of an organism or community that the file does not name. It holds 6 reactions and 5 genes.
The model file names no subsystems; reactions are grouped by the subsystem or pathway that their identifiers have in BiGG, VMH, KEGG or MetaCyc, so a group may be only a fragment of its pathway.

reaction | equation | compartment | EC | gene rule | PMID
Alpha-glucuronidase, de-branching xylan | H2O + Xylan (4 backbone units, 1 glcur side chain) ⇌ D-Glucuronate + Xylotetraose | cytosol | - | NZ_JADNLF010000002_1_267 | -
Exo-xylosidase | 3 H2O + Xylotetraose ⇌ 4 D-Xylose | cytosol | - | NZ_JADNLF010000002_1_244 or NZ_JADNLF010000008_1_93 | -
Exo-xylosidase | 2 H2O + Xylotriose ⇌ 3 D-Xylose | cytosol | - | NZ_JADNLF010000002_1_244 or NZ_JADNLF010000008_1_93 | -
Exo-xylosidase | H2O + Xylobiose ⇌ 2 D-Xylose | cytosol | - | NZ_JADNLF010000002_1_244 or NZ_JADNLF010000008_1_93 | -
Xylanase (endo-acting) (extracellular) | H2O + Xylan (12 backbone units, 3 glcur side chain) → Xylan (4 backbone units, 1 glcur side chain) + Xylan (8 backbone units, 2 glcur side chain) | extracellular space | - | NZ_JADNLF010000002_1_269 or NZ_JADNLF010000002_1_273 | -
Xylanase (endo-acting) (extracellular) | H2O + Xylan (8 backbone units, 2 glcur side chain) → 2 Xylan (4 backbone units, 1 glcur side chain) | extracellular space | - | NZ_JADNLF010000002_1_269 or NZ_JADNLF010000002_1_273 | -

Genes: NZ_JADNLF010000002_1_267, NZ_JADNLF010000002_1_269, NZ_JADNLF010000002_1_273, NZ_JADNLF010000002_1_244, NZ_JADNLF010000008_1_93